SRR9206439.asm1 (Gibbons-Lab/2021_microbiome_course_data): Stickland Reaction
Organism: an organism or community that the file does not name
3 reactions and 2 genes.
The model file names no subsystems; reactions are grouped by the subsystem or pathway that their identifiers have in BiGG, VMH, KEGG or MetaCyc, so a group may be only a fragment of its pathway.

reaction | equation | compartment | EC | gene rule | PMID
Branched-chain-amino-acid transaminase | (S)-3-Methyl-2-oxopentanoate + L-Glutamate <-> 2-Oxoglutarate + L-Isoleucine | cytosol | - | k141_33_59 | -
OIVD2E | (S)-3-Methyl-2-oxopentanoate + CoA + 4 H+ + NAD+ -> CO2 + 2-methylbutanoyl-CoA + NADH | cytosol | - | - | -
VOR2bE | 3-Methyl-2-oxobutanoate + CoA + Oxidized ferredoxin -> CO2 + Reduced ferredoxin + H+ + Isobutyryl-CoA | cytosol | - | k141_24_49 | -

Genes: k141_33_59, k141_24_49